Cardiolipin Biosynthesis CL(15:0/15:1(9Z)/16:1(11Z)/18:1(9Z)) (PW011657)

Organism: Saccharomyces cerevisiae S288C
Source: YMDB

Reactions of these enzymes among the pathway's metabolites
1. PA(15:0/15:1(9Z)) + Hydrogen Ion + Cytidine triphosphate => Pyrophosphate + CDP-DG(15:0/15:1(9Z)); enzyme: Phosphatidate cytidylyltransferase (CDS1), Phosphatidate cytidylyltransferase, mitochondrial (TAM41)
2. CDP-DG(15:0/15:1(9Z)) + Glycerol 3-phosphate => PGP(15:0/15:1(9Z)) + Hydrogen Ion + Cytidine monophosphate; enzyme: CDP-diacylglycerol--glycerol-3-phosphate 3-phosphatidyltransferase (PGS1)
3. PGP(15:0/15:1(9Z)) + Water => Phosphate + PG(15:0/15:1(9Z)); enzyme: Phosphatidylglycerophosphatase GEP4, mitochondrial (GEP4)
4. PG(15:0/15:1(9Z)) + CDP-DG(16:1(11Z)/18:1(9Z)) => Cytidine monophosphate + Hydrogen Ion + CL(15:0/15:1(9Z)/16:1(11Z)/18:1(9Z)); enzyme: Cardiolipin synthase (CRD1)
5. CL(15:0/15:1(9Z)/16:1(11Z)/18:1(9Z)) => 1-MLCL(0:0/16:0/16:0/16:0); enzyme: Cld1p (N1P9W4)
6. 2-MLCL(16:0/16:0/16:0/0:0) => CL(15:0/15:1(9Z)/16:1(11Z)/18:1(9Z)); enzyme: Taz1p (N1NWI7)

Proteins
Probable 1-acyl-sn-glycerol-3-phosphate acyltransferase (SLC1, YDL052C, P33333); Glycerol-3-phosphate O-acyltransferase 1 (GPT1, YBL011W, P32784); Glycerol-3-phosphate O-acyltransferase 2 (GPT2, YKR067W, P36148); Lysophospholipid acyltransferase (ALE1, YOR175C, Q08548); CDP-diacylglycerol--glycerol-3-phosphate 3-phosphatidyltransferase (PGS1, YCL004W, P25578); Phosphatidate cytidylyltransferase (CDS1, YBR029C, P38221); Cardiolipin synthase (CRD1, YDL142C, Q07560); Lipase 5 (TGL5, YOR081C, Q12043); Lipase 4 (TGL4, YKR089C, P36165); Phosphatidylglycerophosphatase GEP4, mitochondrial (GEP4, YHR100C, P38812); Taz1p (N1NWI7); Cld1p (N1P9W4); Mitochondrial distribution and morphology protein 35 (MDM35, YKL053C-A, O60200); Mitochondrial distribution and morphology protein 10 (MDM10, YAL010C, P18409); Maintenance of mitochondrial morphology protein 1 (MMM1, YLL006W, P41800); Mitochondrial distribution and morphology protein 34 (MDM34, YGL219C, P53083); Phosphatidate cytidylyltransferase, mitochondrial (TAM41, YGR046W, P53230); Protein UPS1, mitochondrial (UPS1, YLR193C, Q05776); Lysophosphatidic acid:oleoyl-CoA acyltransferase 1 (LOA1, YPR139C, Q06508); Mitochondrial distribution and morphology protein 12 (MDM12, YOL009C, Q92328)

Metabolites
Coenzyme A; Glycerol 3-phosphate; Pyrophosphate; LPA(16:0/0:0); Cytidine triphosphate; Palmityl-CoA; Dihydroxyacetone phosphate; Cytidine monophosphate; NADPH; NADP; hexadec-2-enoyl-CoA; palmitoyl-CoA; hydron; water; phosphate; PA(16:0/16:1(9Z)); CL(15:0/15:1(9Z)/16:1(11Z)/18:1(9Z)); 1-MLCL(0:0/16:0/16:0/16:0); 2-MLCL(16:0/16:0/16:0/0:0); CDP-DG(15:0/15:1(9Z)); CDP-DG(16:1(11Z)/18:1(9Z)); PA(15:0/15:1(9Z)); PGP(15:0/15:1(9Z)); PG(15:0/15:1(9Z)); Glycerone phosphate